Lcrispatus_draftGEM_v4 (V-Varga/Vaginomics__GEMs_MCMM): Exchange and demand reactions
Organism: an organism or community that the file does not name
265 reactions.

Boundary reactions, system, both ways: H2O; ATP; NAD; NADH; NADPH; NADP; Oxygen; ADP; Orthophosphate; CoA; Diphosphate; Ammonia; S Adenosyl L methionine; AMP; Pyruvate; Acetyl_CoA; L_Glutamate; 2_Oxoglutarate; Reduced_acceptor; D_Glucose; Acetate; Oxaloacetate; Glycine; L_Alanine; GTP; L_Lysine; L_Aspartate; Glutathione; CMP; Formate; FMN; L_Arginine; CTP; L_Glutamine; L_Serine; L_Methionine; UTP; L_Tryptophan; L_Phenylalanine; H; L_Tyrosine; Malonyl_CoA; Acetaldehyde; D Fructose 6 phosphate; Sucrose; D Glucose 6 phosphate; sn Glycerol 3 phosphate; D_Fructose; L_Cysteine; Propanoyl_CoA; Tetrahydrofolate; D Glucose 1 phosphate; UMP; Glycerol; D Ribose 5 phosphate; D Glyceraldehyde 3 phosphate; D_Ribose; L_Leucine; D_Galactose; IMP; dATP; L_Histidine; Butanoyl_CoA; 5 10 Methylenetetrahydrofolate; GMP; L_Proline; Palmitoyl_CoA; L_Homocysteine; Propanoate; Carbamoyl_phosphate; L_Valine; Cellobiose; S Lactate; L_Threonine; 3 Phospho D glycerate; Thymidine; D_Glutamate; beta D Glucose; Acyl carrier protein; Succinate_semialdehyde; dCMP; Pyridoxal; Riboflavin; R Lactate; D Gluconic acid; D_Glycerate; L_Homoserine; alpha D Glucose; CDP_diacylglycerol; Tetrahydrobiopterin; dGTP; HCO3; Uridine; Pyridoxine; D_Glucosamine; Deoxyguanosine; S Dihydroorotate; Thioredoxin; Thioredoxin_disulfide; Phosphatidylglycerol; 6 Phospho D gluconate; S 3 Hydroxy 3 methylglutaryl CoA; dAMP; dGMP; dTMP; dUMP; Thiamine; L_Isoleucine; Dihydrofolate; Phosphatidate; R Mevalonate; L Aspartate 4 semialdehyde; Nicotinamide D ribonucleotide; dUTP; Ethanol; Cytidine; Deoxyuridine; Pyridoxamine; Deoxyadenosine; 1 2 Diacyl sn glycerol; D Mannitol 1 phosphate; Xanthosine 5 phosphate; 2 Deoxy D ribose 5 phosphate; meso 2 6 Diaminoheptanedioate; UDP N acetylmuramoyl L alanyl D glutamate; tRNA Tyr; Pantetheine; Deamino NAD; Pantothenate; Dephospho_CoA; Dihydropteroate; alpha D Galactose; D Alanyl D alanine; Reduced_riboflavin; UDP N acetylmuramate; D Fructose 1 phosphate; D Tagatose 6 phosphate; O Phospho L homoserine; R 5 Phosphomevalonate; Pantetheine 4 phosphate; R 5 Diphosphomevalonate; beta D Glucose 6 phosphate; Nicotinate D ribonucleotide; UDP N acetylmuramoyl L alanine; 4 Amino 5 hydroxymethyl 2 methylpyrimidine; FADH2; Butanal; Hydrogen_selenide; Carbamate; tRNA Ala.
Boundary reactions, system, both ways: tRNA Arg; tRNA Asp; tRNA Cys; tRNA Gln; tRNA Glu; tRNA His; tRNA Ile; tRNA Leu; tRNA Lys; tRNA Met; tRNA Phe; tRNA Pro; tRNA Ser; tRNA Thr; tRNA Trp; tRNA Val; Chitobiose; Reduced_FMN; tRNA_guanine; tRNA_precursor; Glutaminyl_tRNA; beta D Fructose; Protein_glutamine; Phosphatidylserine; Protein L cysteine; L Cysteine S conjugate; 2 Naphthyl methanol; Reduced NADPH hemoprotein reductase; 5_Oxopentanoate; dTDP L rhamnose; L Asparaginyl tRNA Asn; D 4 Phosphopantothenate; Apo acyl carrier protein; 2 3 4 5 Tetrahydrodipicolinate; N R Pantothenoyl L cysteine; Protein N pi phospho L histidine; R 4 Phosphopantothenoyl L cysteine; 5 Amino 6 5 phospho D ribitylamino uracil; 5 Methyltetrahydropteroyltri L glutamate; N Acetyl alpha D glucosamine 1 phosphate; 4 Amino 2 methyl 5 phosphooxymethyl pyrimidine; 3R 3 Hydroxybutanoyl acyl carrier protein; 3R 3 Hydroxydecanoyl acyl carrier protein; 3R 3 Hydroxyoctanoyl acyl carrier protein; 3R 3 Hydroxypalmitoyl acyl carrier protein; 6 Thioinosine 5 monophosphate; 3R 3 Hydroxytetradecanoyl acyl carrier protein; Dihydroflavodoxin; Protein_glycine; L_Selenomethionine; beta D Fructose 6 phosphate; 3 4 Dihydroxyphenylethyleneglycol; Selenohomocysteine; 3R 3 Hydroxyhexanoyl acyl carrier protein; 3R 3 Hydroxydodecanoyl acyl carrier protein; 3_Mercaptolactate; UDP N acetylmuramoyl L alanyl gamma D glutamyl L lysine; Undecaprenyl diphospho N acetylmuramoyl N acetylglucosamine L alanyl gamma D glutamyl L lysyl D alanyl D alanine; 2 Hydroxybutanoic acid; Diglucosyldiacylglycerol; O Phospho 4 hydroxy L threonine; scyllo_Inositol; alpha D Glucosamine 1 phosphate; alpha_Kojibiosyldiacylglycerol; trans 3 Chloro 2 propene 1 ol; cis 3 Chloro 2 propene 1 ol; Liquiritigenin; 5_Fluorodeoxyuridine; 1_Hydroxymethylnaphthalene; 2 Dehydro L idonate; Enzyme cysteine; Enzyme S sulfanylcysteine; Adenylyl sulfur carrier protein; 6 Thioxanthine 5 monophosphate; 5_Fluorouridine; tRNA Sec; Methylselenic_acid; tRNA with a 3 cytidine; tRNA with a 3 CC end; Coenzyme F420 1; Coenzyme F420 0; tRNA Ile2 cytidine34; 2 5 Triphosphoribosyl 3 dephospho CoA; 3 Ketoglutaryl acp methyl ester; 3 Ketopimeloyl acp methyl ester; Succinyl_CoA; Reduced_ferredoxin; Glycolate; D_Xylose; Reduced_rubredoxin; trans_Cinnamate; S Lactaldehyde; Dihydrolipoamide; Diacetyl; O Phospho L serine; 3_Hydroxypropanoate; R 3 Hydroxybutanoate; Lauroyl_CoA; Octanoyl_CoA; Tetradecanoyl_CoA; Dihydrolipoylprotein; R R Butane 2 3 diol; S S Butane 2 3 diol; Hexanoyl_CoA; Decanoyl_CoA; L_Allothreonine; Phenylpropanoate; 2 Phytyl 1 4 naphthoquinone; Enzyme N6 dihydrolipoyl lysine; 7 Methyl 3 oxo 6 octenoyl CoA; 5 Methyl 3 oxo 4 hexenoyl CoA; Methylphosphonate; meso 2 3 Butanediol; CO2; Succinate.